Amino Acid Metabolism in an organism or community that the file does not name
Subsystem of iCBI665 (maranasgroup/iCTH669), a genome-scale metabolic model of an organism or community that the file does not name. It holds 4 reactions and 6 genes.
The model file names no subsystems; reactions are grouped by the subsystem or pathway that their identifiers have in BiGG, VMH, KEGG or MetaCyc, so a group may be only a fragment of its pathway.

1. 3-methylmalate hydratase, EC 4.2.1.35
   Citraconate + H2O <-> D erythro 3 Methylmalate  (cytosol_0)
   Genes: CLO1313_RS14655_CDS_1 or CLO1313_RS14650_CDS_1
   KEGG R03898; MetaNetX MNXR15483

2. Citramalate synthase, EC 2.3.1.182
   Acetyl CoA + H2O + Pyruvate -> Citramalate + CoA + H plus  (cytosol_0)
   Genes: CLO1313_RS04395_CDS_1 or CLO1313_RS00545_CDS_1
   KEGG R07399

3. LL-diaminopimelate aminotransferase, EC 2.6.1.83
   LL 2 6 Diaminopimelate + 2 Oxoglutarate <-> L Glutamate + H2O + H plus + tetrahydrodipicolinate  (cytosol_0)
   Genes: CLO1313_RS03360_CDS_1
   Rhea 23988, 23989, 23990, 23991; KEGG R07613; MetaNetX MNXR33992

4. Ornithine transacetylase, EC 2.3.1.35
   N Acetylornithine + L Glutamate <-> N Acetyl L glutamate + Ornithine  (cytosol_0)
   Genes: CLO1313_RS10900_CDS_1
   Rhea 15349, 15350, 15351, 15352; KEGG R02282; MetaNetX MNXR33559